Phenylalanine metabolism in Oligella ureolytica DSM 18253
Subsystem of 1122619.3 (emmamglass/ProbioticsAndWomensHealth), a genome-scale metabolic model of Oligella ureolytica DSM 18253. It holds 12 reactions and 23 genes.
The model file names no subsystems; reactions are grouped by the subsystem or pathway that their identifiers have in BiGG, VMH, KEGG or MetaCyc, so a group may be only a fragment of its pathway.
Gene identifiers with a prefix, such as anx:ACH33_09500, appear to be sequence matches in KEGG and can belong to other species.

1. 2,3-Dehydroadipyl-Coa Hydratase, EC 4.2.1.17
   (3S)-3-Hydroxyadipyl-CoA ⇌ 5-Carboxy-2-pentenoyl-CoA + H2O  (cytosol)
   Genes: anx:ACH33_09500 or dex:HWD60_13890 or our:CEQ07_00290 or our:CEQ07_03085

2. N-Benzoylglycine amidohydrolase, EC 3.5.1.32
   Hippurate + H2O ⇌ Benzoate + Glycine  (cytosol)
   Genes: haa:A5892_06050

3. Succinyl-CoA:acetyl-CoA C-acyltransferase, EC 2.3.1.-, 2.3.1.16, 2.3.1.174
   Acetyl-CoA + Succinyl-CoA ⇌ 3-Oxoadipyl-CoA + CoA  (cytosol)
   Genes: ncu:F0U83_08835 or our:CEQ07_11115

4. 3-Hydroxyadipyl-Coa Dehydrogenase, EC 1.1.1.157, 1.1.1.35
   NAD + (3S)-3-Hydroxyadipyl-CoA ⇌ NADH + H+ + 3-Oxoadipyl-CoA  (cytosol)
   Genes: our:CEQ07_00290

5. Caffeoyl-CoA O-methyltransferase, EC 2.1.1.104
   Caffeoyl-CoA + S-Adenosyl-L-methionine ⇌ Feruloyl-CoA + S-Adenosyl-homocysteine + H+  (cytosol)
   Genes: rrs:RoseRS_2965

6. 2-phenylacetamide amidohydrolase, EC 3.5.1.4
   2-Phenylacetamide + H2O + H+ ⇌ NH3 + PACT  (cytosol)
   Genes: lagg:B0E33_10030 or vei:Veis_0353 or mvq:MYVA_1393

7. Phenylacetate-Coa Ligase, EC 6.2.1.30
   PACT + ATP + CoA → Phenylacetyl-CoA + PPi + AMP + 2 H+  (cytosol)
   Genes: our:CEQ07_00485 or dba:Dbac_1405 or dalk:DSCA_28400 or dwd:DSCW_47150

8. R09840, EC 3.1.2.-
   H2O + Phenylacetyl-CoA → 2-phenylacetate + CoA + H+  (cytosol)
   Genes: xdo:XDD1_3926 or hhf:E2K99_13955 or ttp:E6P07_11785

9. phenylacetyl-CoA:quinone oxidoreductase, EC 1.17.5.1
   H2O + 2 Chinone + Phenylacetyl-CoA ⇌ Phenylglyoxylyl-CoA + 2 Quinol  (cytosol)
   Genes: eba:ebA5392

10. phenylglyoxylyl-CoA hydrolase, EC 3.1.2.25
   H2O + Phenylglyoxylyl-CoA → CoA + H+ + Benzoylformate  (cytosol)
   Genes: eba:ebA5392

11. Phenylalanine Transaminase, EC 2.6.1.1, 2.6.1.5, 2.6.1.57
   Phenylpyruvate + L-Glutamate ⇌ L-Phenylalanine + 2-Oxoglutarate  (cytosol)
   Genes: our:CEQ07_04855 or acf:AciM339_0461 or our:CEQ07_07335

12. D-Phenylalanine:2-oxoglutarate aminotransferase, EC 2.6.1.21
   D-Phenylalanine + 2-Oxoglutarate ⇌ Phenylpyruvate + D-Glutamate  (cytosol)
   Genes: our:CEQ07_10165